# Metabolic pathways - Aquaspirillum sp. LM1 (part 6 of 8)
KEGG pathway aql01100
Organism: Aquaspirillum sp. LM1 (Prokaryotes > Bacteria > Betaproteobacteria > Aquaspirillum)
Genes are placed on KEGG's reference pathway by orthology. The organism may not use every step.
Only part of this genome's gene assignments is listed here.

Further reactions:
* Homoisocitrate <=> 2-Oxoadipate. Homoisocitrate + NAD+ <=> 2-Oxoadipate + CO2 + NADH + H+ (R01934, EC 1.1.1.87). Catalysed by homoisocitrate dehydrogenase: BXU06_12520.
* Acetoacetyl-CoA <=> (R)-3-Hydroxybutanoyl-CoA. (R)-3-Hydroxybutanoyl-CoA + NADP+ <=> Acetoacetyl-CoA + NADPH + H+ (R01977, EC 1.1.1.36). Catalysed by acetoacetyl-CoA reductase: BXU06_09460.
* (R)-3-Hydroxybutanoyl-CoA <=> Crotonoyl-CoA. (R)-3-Hydroxybutanoyl-CoA <=> Crotonoyl-CoA + H2O (R03027, EC 4.2.1.55). Catalysed by 3-hydroxybutyryl-CoA dehydratase: BXU06_11435.
* 2-Oxoglutarate <=> L-Glutamate. L-Glutamate + NADP+ + H2O <=> 2-Oxoglutarate + Ammonia + NADPH + H+ (R00248, EC 1.4.1.13). Catalysed by glutamate synthase (NADPH) large chain: BXU06_14190; glutamate synthase (NADPH) small chain: BXU06_14195.
* 5'-Methylthioadenosine <=> S-Methyl-5-thio-D-ribose 1-phosphate. 5'-Methylthioadenosine + Orthophosphate <=> Adenine + S-Methyl-5-thio-D-ribose 1-phosphate (R01402, EC 2.4.2.28). Catalysed by purine-nucleoside/S-methyl-5'-thioadenosine phosphorylase / adenosine deaminase: BXU06_07155.
* 4-Methylthio-2-oxobutanoic acid <=> L-Methionine. 4-Methylthio-2-oxobutanoic acid + L-Glutamate <=> L-Methionine + 2-Oxoglutarate (R07396, EC 2.6.1.57). Catalysed by aromatic-amino-acid transaminase: BXU06_16550.
* Cobyrinate <=> Cob(II)yrinate a,c diamide. Cobyrinate + 2 L-Glutamine + 2 ATP + 2 H2O <=> Cob(II)yrinate a,c diamide + 2 L-Glutamate + 2 ADP + 2 Orthophosphate (R05815, EC 6.3.5.11). Catalysed by cobyrinic acid a,c-diamide synthase: BXU06_07785.
* Geranylgeranyl diphosphate <=> Prephytoene diphosphate. 2 Geranylgeranyl diphosphate <=> Diphosphate + Prephytoene diphosphate (R02065, EC 2.5.1.32). Catalysed by 15-cis-phytoene synthase: BXU06_08215.
* Prephytoene diphosphate <=> 15-cis-Phytoene. Prephytoene diphosphate <=> Diphosphate + 15-cis-Phytoene (R04218, EC 2.5.1.32). Catalysed by 15-cis-phytoene synthase: BXU06_08215.
* trans-Anhydromevalonate 5-phosphate <=> Isopentenyl phosphate. trans-Anhydromevalonate 5-phosphate <=> Isopentenyl phosphate + CO2 (R12895, EC 4.1.1.126). Catalysed by flavin prenyltransferase: BXU06_01685.
* (5S,6S)-6-Amino-5-hydroxycyclohexa-1,3-diene-1-carboxylate <=> (1R,6S)-6-Amino-5-oxocyclohex-2-ene-1-carboxylate (R09707, EC 5.3.3.17). Catalysed by trans-2,3-dihydro-3-hydroxyanthranilate isomerase: BXU06_11010.
* 5-Oxopentanoate <=> Glutarate. 5-Oxopentanoate + NAD+ + H2O <=> Glutarate + NADH + H+ (R02401, EC 1.2.1.20). Catalysed by succinate-semialdehyde dehydrogenase / glutarate-semialdehyde dehydrogenase: gabD, BXU06_13560.
* Glutarate <=> Glutaryl-CoA. Glutarate + Succinyl-CoA <=> Glutaryl-CoA + Succinate (R13035, EC 2.8.3.-). Catalysed by glutaryl-CoA transferase: BXU06_02605.
* Glutaryl-CoA <=> Crotonoyl-CoA. Glutaryl-CoA + Electron-transferring flavoprotein <=> Crotonoyl-CoA + Reduced electron-transferring flavoprotein + CO2 (R02488, EC 1.3.8.6). Catalysed by glutaryl-CoA dehydrogenase: BXU06_02600.
* Hydrogenobyrinate <=> Hydrogenobyrinate a,c diamide. Hydrogenobyrinate + 2 L-Glutamine + 2 ATP + 2 H2O <=> Hydrogenobyrinate a,c diamide + 2 Orthophosphate + 2 L-Glutamate + 2 ADP (R05224, EC 6.3.5.9). Catalysed by cobyrinic acid a,c-diamide synthase: BXU06_07785.
* alpha-D-Glucose 6-phosphate <=> beta-D-Glucose 6-phosphate (R02739, EC 5.3.1.9). Catalysed by glucose-6-phosphate isomerase: BXU06_03680, BXU06_03995.
* 2-Phosphoglycolate <=> Glycolate. 2-Phosphoglycolate + H2O <=> Glycolate + Orthophosphate (R01334, EC 3.1.3.18). Catalysed by phosphoglycolate phosphatase: BXU06_01450, BXU06_04875, BXU06_10445.
* Uridine <=> alpha-D-Ribose 1-phosphate. Uridine + Orthophosphate <=> Uracil + alpha-D-Ribose 1-phosphate (R01876, EC 2.4.2.2). Catalysed by purine/pyrimidine-nucleoside phosphorylase: BXU06_05435.
* 1,4-Dihydroxy-2-naphthoate + all-trans-Polyprenyl diphosphate <=> Demethylmenaquinol. all-trans-Polyprenyl diphosphate + 1,4-Dihydroxy-2-naphthoate <=> Demethylmenaquinol + Diphosphate + CO2 (R10757, EC 2.5.1.74). Catalysed by 1,4-dihydroxy-2-naphthoate polyprenyltransferase: BXU06_00735.
* Demethylmenaquinol <=> Menaquinol. Demethylmenaquinol + S-Adenosyl-L-methionine <=> Menaquinol + S-Adenosyl-L-homocysteine (R09736, EC 2.1.1.163). Catalysed by demethylmenaquinone methyltransferase / 2-methoxy-6-polyprenyl-1,4-benzoquinol methylase: BXU06_12480.
* Pyruvate <=> L-Alanine. L-Alanine + 2-Oxoglutarate <=> Pyruvate + L-Glutamate (R00258, EC 2.6.1.2). Catalysed by alanine-synthesizing transaminase: BXU06_08305.
* Indoleglycerol phosphate <=> Indole. Indoleglycerol phosphate <=> Indole + D-Glyceraldehyde 3-phosphate (R02340, EC 4.2.1.20). Catalysed by tryptophan synthase alpha chain: BXU06_05565; tryptophan synthase beta chain: BXU06_05570; tryptophan synthase beta chain: BXU06_08865.
* Nitrogen <=> Ammonia. 16 ATP + Nitrogen + 8 Reduced ferredoxin + 8 H+ + 16 H2O <=> 16 Orthophosphate + 16 ADP + 8 Oxidized ferredoxin + 2 Ammonia + Hydrogen (R05185, EC 1.18.6.1). Catalysed by nitrogenase molybdenum-iron protein alpha chain: BXU06_13145; nitrogenase iron protein NifH: BXU06_13140; nitrogenase molybdenum-iron protein beta chain: BXU06_13150.
* Acetate <=> Acetyl-CoA. ATP + Acetate + CoA <=> AMP + Diphosphate + Acetyl-CoA (R00235, EC 6.2.1.1). Catalysed by acetyl-CoA synthetase: BXU06_06255.
* 2-Aminomuconate semialdehyde <=> 2-Aminomuconate. 2-Aminomuconate semialdehyde + NAD+ + H2O <=> 2-Aminomuconate + H+ + NADH (R03889, EC 1.2.1.32). Catalysed by aminomuconate-semialdehyde/2-hydroxymuconate-6-semialdehyde dehydrogenase: BXU06_16865.
* 5,10-Methylenetetrahydrofolate <=> 5-Methyltetrahydrofolate. 5-Methyltetrahydrofolate + NAD+ <=> 5,10-Methylenetetrahydrofolate + NADH + H+ (R07168, EC 1.5.1.54). Catalysed by methylenetetrahydrofolate reductase (NADH): BXU06_12200.
* Thiamin monophosphate <=> Thiamine. Thiamin monophosphate + H2O <=> Thiamine + Orthophosphate (R02135, EC 3.1.3.100). Catalysed by ribosome biogenesis GTPase / thiamine phosphate phosphatase: BXU06_09470.
* L-Threonine <=> 2-Oxobutanoate. L-Threonine <=> 2-Oxobutanoate + Ammonia (R00996, EC 4.3.1.19). Catalysed by threonine dehydratase: BXU06_08670.
* 7,8-Dihydroneopterin 3'-triphosphate <=> 6-Pyruvoyltetrahydropterin. 7,8-Dihydroneopterin 3'-triphosphate <=> 6-Pyruvoyltetrahydropterin + Triphosphate (R04286, EC 4.2.3.12). Catalysed by 6-pyruvoyltetrahydropterin/6-carboxytetrahydropterin synthase: BXU06_01985.
* Futalosine <=> Dehypoxanthine futalosine. Futalosine + H2O <=> Dehypoxanthine futalosine + Hypoxanthine (R08587, EC 3.2.2.26). Catalysed by futalosine hydrolase: BXU06_16280.
* Ammonia <=> L-Glutamine. ATP + L-Glutamate + Ammonia <=> ADP + Orthophosphate + L-Glutamine (R00253, EC 6.3.1.2). Catalysed by glutamine synthetase: BXU06_01865, BXU06_02125, BXU06_02555, BXU06_05515, BXU06_15355.
* (2R)-3-Sulfolactate <=> 3-Sulfopyruvate. (2R)-3-Sulfolactate + NAD+ <=> 3-Sulfopyruvate + NADH + H+ (R07136, EC 1.1.1.37). Catalysed by malate dehydrogenase: BXU06_03455.
* Propanoyl-CoA <=> Propenoyl-CoA. Electron-transferring flavoprotein + Propanoyl-CoA <=> Reduced electron-transferring flavoprotein + Propenoyl-CoA (R04432, EC 1.3.8.1). Catalysed by butyryl-CoA dehydrogenase: BXU06_03080.
* 3-Oxopropanoate <=> Acetyl-CoA. 3-Oxopropanoate + CoA + NAD+ <=> Acetyl-CoA + CO2 + NADH + H+ (R00705, EC 1.2.1.18, 1.2.1.27). Catalysed by malonate-semialdehyde dehydrogenase (acetylating) / methylmalonate-semialdehyde dehydrogenase: BXU06_03135, BXU06_16285.
* 3-Oxopropanoate <=> Acetyl-CoA. 3-Oxopropanoate + CoA + NADP+ <=> Acetyl-CoA + CO2 + NADPH + H+ (R00706, EC 1.2.1.18). Catalysed by malonate-semialdehyde dehydrogenase (acetylating) / methylmalonate-semialdehyde dehydrogenase: BXU06_03135, BXU06_16285.
* O-Phospho-L-homoserine <=> L-Threonine. O-Phospho-L-homoserine + H2O <=> L-Threonine + Orthophosphate (R01466, EC 4.2.3.1). Catalysed by threonine synthase: BXU06_08315.
* 1-Dephospho-KDO2-lipid A <=> 1-PEtN-KDO2-lipid A. Phosphatidylethanolamine + 1-Dephospho-KDO2-lipid A <=> Diacylglycerol + 1-PEtN-KDO2-lipid A (R12202, EC 2.7.8.43). Catalysed by lipid A ethanolaminephosphotransferase: BXU06_12730.
* L-Arginine <=> N2-Succinyl-L-arginine. Succinyl-CoA + L-Arginine <=> CoA + N2-Succinyl-L-arginine (R00832, EC 2.3.1.109). Catalysed by arginine N-succinyltransferase: BXU06_09240, BXU06_09245.
* N2-Succinyl-L-ornithine <=> N-Succinyl-L-glutamate 5-semialdehyde. N2-Succinyl-L-ornithine + 2-Oxoglutarate <=> N-Succinyl-L-glutamate 5-semialdehyde + L-Glutamate (R04217, EC 2.6.1.81). Catalysed by succinylornithine aminotransferase: BXU06_04785.
* 8-Amino-7-(carboxyamino)nonanoate <=> Dethiobiotin. 8-Amino-7-(carboxyamino)nonanoate + ATP <=> Dethiobiotin + ADP + Orthophosphate (R12934, EC 6.3.3.3). Catalysed by dethiobiotin synthetase: BXU06_12910.
* Decaprenol phosphate + UDP-N-acetyl-D-glucosamine <=> GlcNAc-pyrophosphoryldecaprenol. UDP-N-acetyl-D-glucosamine + Decaprenol phosphate <=> UMP + GlcNAc-pyrophosphoryldecaprenol (R12075, EC 2.7.8.35). Catalysed by UDP-GlcNAc:undecaprenyl-phosphate/decaprenyl-phosphate GlcNAc-1-phosphate transferase: BXU06_12115.
* 1D-myo-Inositol 3-phosphate <=> myo-Inositol. 1D-myo-Inositol 3-phosphate + H2O <=> myo-Inositol + Orthophosphate (R01187, EC 3.1.3.25). Catalysed by myo-inositol-1(or 4)-monophosphatase: BXU06_05100, BXU06_15300.
* gamma-Glutamyl-gamma-aminobutyraldehyde <=> 4-(L-gamma-Glutamylamino)butanoate. gamma-Glutamyl-gamma-aminobutyraldehyde + NAD+ + H2O <=> 4-(L-gamma-Glutamylamino)butanoate + NADH + H+ (R07417, EC 1.2.1.99). Catalysed by 4-(gamma-glutamylamino)butanal dehydrogenase: BXU06_02570.
* gamma-Glutamyl-gamma-aminobutyraldehyde <=> 4-(L-gamma-Glutamylamino)butanoate. gamma-Glutamyl-gamma-aminobutyraldehyde + NADP+ + H2O <=> 4-(L-gamma-Glutamylamino)butanoate + NADPH + H+ (R07418, EC 1.2.1.99). Catalysed by 4-(gamma-glutamylamino)butanal dehydrogenase: BXU06_02570.
* (S)-Malate <=> Pyruvate + CO2. (S)-Malate + NADP+ <=> Pyruvate + CO2 + NADPH + H+ (R00216, EC 1.1.1.40). Catalysed by malate dehydrogenase (oxaloacetate-decarboxylating)(NADP+): BXU06_08830.
* UDP-alpha-D-galactose <=> UDP-glucose. UDP-glucose <=> UDP-alpha-D-galactose (R00291, EC 5.1.3.2). Catalysed by UDP-glucose 4-epimerase: BXU06_11645.
* 2-Oxo-2,3-dihydrofuran-5-acetate <=> 3-Oxoadipate. 2-Oxo-2,3-dihydrofuran-5-acetate + H2O <=> 3-Oxoadipate (R02991, EC 3.1.1.24). Catalysed by 3-oxoadipate enol-lactonase: BXU06_05685.
* 1-Acyl-sn-glycerol 3-phosphate <=> Phosphatidate. Phosphatidate + CoA <=> 1-Acyl-sn-glycerol 3-phosphate + Acyl-CoA (R02241, EC 2.3.1.51). Catalysed by 1-acyl-sn-glycerol-3-phosphate acyltransferase: BXU06_08275, BXU06_12350.
* (S)-1-Pyrroline-5-carboxylate <=> L-Proline. L-Proline + NAD+ <=> (S)-1-Pyrroline-5-carboxylate + NADH + H+ (R01248, EC 1.5.1.2). Catalysed by pyrroline-5-carboxylate reductase: BXU06_16625.
* Prephenate <=> L-Arogenate. Oxaloacetate + L-Arogenate <=> L-Aspartate + Prephenate (R01731, EC 2.6.1.57). Catalysed by aromatic-amino-acid transaminase: BXU06_16550.
* Siroheme <=> 12,18-Didecarboxysiroheme. Siroheme <=> 12,18-Didecarboxysiroheme + 2 CO2 (R12000, EC 4.1.1.111). Catalysed by siroheme decarboxylase: BXU06_11155, BXU06_11160.
* L-Arogenate <=> L-Phenylalanine. L-Arogenate <=> L-Phenylalanine + H2O + CO2 (R00691, EC 4.2.1.51). Catalysed by chorismate mutase / prephenate dehydratase: BXU06_06580.
* L-Ornithine <=> Putrescine. L-Ornithine <=> Putrescine + CO2 (R00670, EC 4.1.1.17). Catalysed by ornithine decarboxylase: BXU06_09415.
* Benzene <=> Phenol. Benzene + Oxygen + NADH + H+ <=> Phenol + NAD+ + H2O (R10042, EC 1.14.13.244). Catalysed by phenol/toluene 2-monooxygenase (NADH) P3/A3: BXU06_12765, BXU06_16830; phenol/toluene 2-monooxygenase (NADH) P1/A1: BXU06_12755, BXU06_16820; phenol/toluene 2-monooxygenase (NADH) P2/A2: BXU06_12760, BXU06_16825; phenol/toluene 2-monooxygenase (NADH) P4/A4: BXU06_12770, BXU06_16835; phenol/toluene 2-monooxygenase (NADH) P5/A5: BXU06_12775, BXU06_16840.
* Phenol <=> Catechol. Phenol + Oxygen + NADH + H+ <=> Catechol + NAD+ + H2O (R10043, EC 1.14.13.244). Catalysed by phenol/toluene 2-monooxygenase (NADH) P3/A3: BXU06_12765, BXU06_16830; phenol/toluene 2-monooxygenase (NADH) P1/A1: BXU06_12755, BXU06_16820; phenol/toluene 2-monooxygenase (NADH) P2/A2: BXU06_12760, BXU06_16825; phenol/toluene 2-monooxygenase (NADH) P4/A4: BXU06_12770, BXU06_16835; phenol/toluene 2-monooxygenase (NADH) P5/A5: BXU06_12775, BXU06_16840.
* Nitrate <=> Nitrite. Nitrate + Hydroquinone <=> Nitrite + Quinone + H2O (R09497, EC 1.7.5.1). Catalysed by nitrate reductase / nitrite oxidoreductase, alpha subunit: BXU06_02425; nitrate reductase / nitrite oxidoreductase, beta subunit: BXU06_02430; nitrate reductase gamma subunit: BXU06_02440.
* D-Glucose 1-phosphate <=> D-Glucose 6-phosphate (R08639, EC 5.4.2.2). Catalysed by phosphomannomutase / phosphoglucomutase: BXU06_07990.
* Hexadecanoic acid <=> Palmitoyl-CoA. ATP + Hexadecanoic acid + CoA <=> AMP + Palmitoyl-CoA + Diphosphate (R01280, EC 6.2.1.3). Catalysed by long-chain-fatty-acid---CoA ligase: BXU06_03100, BXU06_05445.
* Ubiquinone + NADH + H+ => Ubiquinol + NAD+. Ubiquinone + NADH + H+ + 4 H+ <=> Ubiquinol + NAD+ + 4 H+ (R11945, EC 7.1.1.2). Catalysed by NADH-quinone oxidoreductase subunit A: BXU06_12295; NADH-quinone oxidoreductase subunit B: BXU06_12290; NADH-quinone oxidoreductase subunit C: BXU06_12285; NADH-quinone oxidoreductase subunit D: BXU06_12280; NADH-quinone oxidoreductase subunit E: BXU06_12275; NADH-quinone oxidoreductase subunit F: BXU06_12270; NADH-quinone oxidoreductase subunit G: BXU06_12265; NADH-quinone oxidoreductase subunit H: BXU06_12260; NADH-quinone oxidoreductase subunit I: BXU06_12255; NADH-quinone oxidoreductase subunit J: BXU06_12250; NADH-quinone oxidoreductase subunit K: BXU06_12245; NADH-quinone oxidoreductase subunit L: BXU06_12240; NADH-quinone oxidoreductase subunit M: BXU06_12235; NADH-quinone oxidoreductase subunit N: BXU06_12230.
* D-Ribose 5-phosphate <=> 5-Phospho-alpha-D-ribose 1-diphosphate. ATP + D-Ribose 5-phosphate <=> AMP + 5-Phospho-alpha-D-ribose 1-diphosphate (R01049, EC 2.7.6.1). Catalysed by ribose-phosphate pyrophosphokinase: BXU06_12380.
* 2-Oxoadipate <=> Glutaryl-CoA. 2-Oxoadipate + CoA + NAD+ <=> Glutaryl-CoA + CO2 + NADH + H+ (R01933, EC 1.2.1.-). Catalysed by dihydrolipoyl dehydrogenase: BXU06_00235, BXU06_03505; 2-oxoglutarate dehydrogenase E2 component (dihydrolipoamide succinyltransferase): BXU06_03500.
* Malonyl-[acyl-carrier protein] + Hexadecanoyl-[acp] <=> 3-Oxostearoyl-[acp]. Hexadecanoyl-[acp] + Malonyl-[acyl-carrier protein] <=> 3-Oxostearoyl-[acp] + Acyl-carrier protein + CO2 (R07762, EC 2.3.1.179). Catalysed by 3-oxoacyl-[acyl-carrier-protein] synthase II: BXU06_02085.
* 3-Oxostearoyl-[acp] <=> (3R)-3-Hydroxyoctadecanoyl-[acyl-carrier protein]. 3-Oxostearoyl-[acp] + NADPH + H+ <=> (3R)-3-Hydroxyoctadecanoyl-[acyl-carrier protein] + NADP+ (R07763, EC 1.1.1.100). Catalysed by 3-oxoacyl-[acyl-carrier protein] reductase: fabG, BXU06_10530.
* (3R)-3-Hydroxyoctadecanoyl-[acyl-carrier protein] <=> (2E)-Octadecenoyl-[acp]. (3R)-3-Hydroxyoctadecanoyl-[acyl-carrier protein] <=> (2E)-Octadecenoyl-[acp] + H2O (R07764, EC 2.3.1.-, 4.2.1.-). Catalysed by 3-hydroxyacyl-[acyl-carrier-protein] dehydratase: BXU06_06130.
* (2E)-Octadecenoyl-[acp] <=> Octadecanoyl-[acyl-carrier protein]. (2E)-Octadecenoyl-[acp] + NADH + H+ <=> Octadecanoyl-[acyl-carrier protein] + NAD+ (R07765, EC 1.3.1.9). Catalysed by enoyl-[acyl-carrier protein] reductase I: BXU06_03555, BXU06_07855.
* Retinol <=> Retinal. Retinol + NAD+ <=> Retinal + NADH + H+ (R02124, EC 1.1.1.1). Catalysed by S-(hydroxymethyl)glutathione dehydrogenase / alcohol dehydrogenase: BXU06_11450.
* CoA <=> Acyl-carrier protein. CoA + Apo-[acyl-carrier protein] <=> Adenosine 3',5'-bisphosphate + Acyl-carrier protein (R01625, EC 2.7.8.7). Catalysed by holo-[acyl-carrier protein] synthase: BXU06_04445; enterobactin synthetase component D / holo-[acyl-carrier protein] synthase: BXU06_11795.
* Acetoacetyl-CoA <=> Acetoacetate. ATP + Acetoacetate + CoA <=> AMP + Diphosphate + Acetoacetyl-CoA (R01357, EC 6.2.1.16). Catalysed by acetoacetyl-CoA synthetase: BXU06_09310.
* Acetoacetyl-CoA <=> (S)-3-Hydroxybutanoyl-CoA. (S)-3-Hydroxybutanoyl-CoA + NADP+ <=> Acetoacetyl-CoA + NADPH + H+ (R01976, EC 1.1.1.157). Catalysed by 3-hydroxybutyryl-CoA dehydrogenase: BXU06_01485, BXU06_03095.
* (R)-3-Hydroxybutanoyl-CoA <=> Poly-beta-hydroxybutyrate. n (R)-3-Hydroxybutanoyl-CoA <=> Poly-beta-hydroxybutyrate + n CoA (R04254, EC 2.3.1.304). Catalysed by poly[(R)-3-hydroxyalkanoate] polymerase subunit PhaC: BXU06_10575.
* 3-Oxopropanoate <=> beta-Alanine. L-Alanine + 3-Oxopropanoate <=> Pyruvate + beta-Alanine (R00907, EC 2.6.1.18). Catalysed by beta-alanine--pyruvate transaminase: BXU06_16290.
* 3-Oxopropanoate <=> beta-Alanine. beta-Alanine + 2-Oxoglutarate <=> 3-Oxopropanoate + L-Glutamate (R00908, EC 2.6.1.19). Catalysed by 4-aminobutyrate aminotransferase: BXU06_13565.
* Propanoyl-CoA <=> Propanoyl phosphate. Propanoyl-CoA + Orthophosphate <=> Propanoyl phosphate + CoA (R00921, EC 2.3.1.8). Catalysed by phosphate acetyltransferase: BXU06_03560; phosphate acetyltransferase: BXU06_06090.
* Propanoyl-CoA <=> 2-Methylacetoacetyl-CoA. Propanoyl-CoA + Acetyl-CoA <=> CoA + 2-Methylacetoacetyl-CoA (R00927, EC 2.3.1.16). Catalysed by acetyl-CoA acyltransferase: BXU06_07655.
* Propanoyl-CoA <=> Enzyme N6-(S-propyldihydrolipoyl)lysine. Propanoyl-CoA + Enzyme N6-(dihydrolipoyl)lysine <=> CoA + Enzyme N6-(S-propyldihydrolipoyl)lysine (R10998, EC 2.3.1.168). Catalysed by 2-oxoisovalerate dehydrogenase E2 component (dihydrolipoyl transacylase): BXU06_09070.
* 2,5-Dichloro-4-oxohex-2-enedioate <=> 2,5-Dichloro-carboxymethylenebut-2-en-4-olide. 2,5-Dichloro-carboxymethylenebut-2-en-4-olide + H2O <=> 2,5-Dichloro-4-oxohex-2-enedioate (R06835, EC 3.1.1.45). Catalysed by carboxymethylenebutenolidase: BXU06_04790.
* Fumarate <=> L-Aspartate. L-Aspartate <=> Fumarate + Ammonia (R00490, EC 4.3.1.1). Catalysed by aspartate ammonia-lyase: BXU06_16080.
* L-Glutamate <=> L-Glutamine. L-Glutamine + H2O <=> L-Glutamate + Ammonia (R00256, EC 6.3.5.5). Catalysed by carbamoyl-phosphate synthase large subunit: carB; carbamoyl-phosphate synthase small subunit: BXU06_11370.
* L-Glutamate <=> D-Glutamate (R00260, EC 5.1.1.3). Catalysed by glutamate racemase: BXU06_10700.
* 2-Oxoglutarate <=> L-Glutamate. 2 L-Glutamate + NADP+ <=> L-Glutamine + 2-Oxoglutarate + NADPH + H+ (R00114, EC 1.4.1.13). Catalysed by glutamate synthase (NADPH) large chain: BXU06_14190; glutamate synthase (NADPH) small chain: BXU06_14195.
* L-Glutamate <=> (S)-1-Pyrroline-5-carboxylate. (S)-1-Pyrroline-5-carboxylate + NAD+ + 2 H2O <=> L-Glutamate + NADH + H+ (R00707, EC 1.2.1.88). Catalysed by RHH-type transcriptional regulator, proline utilization regulon repressor / proline dehydrogenase / delta 1-pyrroline-5-carboxylate dehydrogenase: putA.
* 2-Oxoglutarate <=> L-Glutamate. L-Glutamate + NAD+ + H2O <=> 2-Oxoglutarate + Ammonia + NADH + H+ (R00243, EC 1.4.1.2). Catalysed by glutamate dehydrogenase: BXU06_05990.
* L-erythro-4-Hydroxyglutamate <=> L-1-Pyrroline-3-hydroxy-5-carboxylate. L-1-Pyrroline-3-hydroxy-5-carboxylate + NAD+ + 2 H2O <=> L-erythro-4-Hydroxyglutamate + NADH + H+ (R04444, EC 1.2.1.88). Catalysed by RHH-type transcriptional regulator, proline utilization regulon repressor / proline dehydrogenase / delta 1-pyrroline-5-carboxylate dehydrogenase: putA.
* L-erythro-4-Hydroxyglutamate <=> L-1-Pyrroline-3-hydroxy-5-carboxylate. L-1-Pyrroline-3-hydroxy-5-carboxylate + NADP+ + 2 H2O <=> L-erythro-4-Hydroxyglutamate + NADPH + H+ (R04445, EC 1.2.1.88). Catalysed by RHH-type transcriptional regulator, proline utilization regulon repressor / proline dehydrogenase / delta 1-pyrroline-5-carboxylate dehydrogenase: putA.
* L-erythro-4-Hydroxyglutamate <=> L-4-Hydroxyglutamate semialdehyde. L-erythro-4-Hydroxyglutamate + NADH + H+ <=> L-4-Hydroxyglutamate semialdehyde + NAD+ + H2O (R05051, EC 1.2.1.88). Catalysed by RHH-type transcriptional regulator, proline utilization regulon repressor / proline dehydrogenase / delta 1-pyrroline-5-carboxylate dehydrogenase: putA.
* Hydroxypyruvate <=> 2-Hydroxy-3-oxopropanoate (R01394, EC 5.3.1.22). Catalysed by hydroxypyruvate isomerase: BXU06_06445.
* Glycine <=> L-Threonine. L-Threonine <=> Glycine + Acetaldehyde (R00751, EC 4.1.2.48). Catalysed by threonine aldolase: BXU06_02020.
* Ammonia <=> Hydroxylamine. Ammonia + NAD+ + H2O <=> Hydroxylamine + NADH + H+ (R00143, EC 1.7.99.1). Catalysed by nitrite reductase (NO-forming) / hydroxylamine reductase: BXU06_11135.
* L-Aspartate <=> D-Aspartate (R00491, EC 5.1.1.13). Catalysed by aspartate racemase: BXU06_15590.
* Acetate <=> Acetyl adenylate. ATP + Acetate <=> Diphosphate + Acetyl adenylate (R00316, EC 6.2.1.1). Catalysed by acetyl-CoA synthetase: BXU06_06255.
* Acetyl adenylate <=> Acetyl-CoA. Acetyl adenylate + CoA <=> AMP + Acetyl-CoA (R00236, EC 6.2.1.1). Catalysed by acetyl-CoA synthetase: BXU06_06255.
* Acetaldehyde <=> Acetate. Acetaldehyde + NADP+ + H2O <=> Acetate + NADPH + H+ (R00711, EC 1.2.1.-). Catalysed by aldehyde dehydrogenase: BXU06_01210.
* Acetaldehyde <=> Phosphonoacetaldehyde. Phosphonoacetaldehyde + H2O <=> Acetaldehyde + Orthophosphate (R00747, EC 3.11.1.1). Catalysed by phosphonoacetaldehyde hydrolase: BXU06_09385.
* alpha-D-Ribose 1,2-cyclic phosphate 5-phosphate <=> D-Ribose 1,5-bisphosphate. alpha-D-Ribose 1,2-cyclic phosphate 5-phosphate + H2O <=> D-Ribose 1,5-bisphosphate (R10205, EC 3.1.4.55). Catalysed by phosphoribosyl 1,2-cyclic phosphate phosphodiesterase: BXU06_02350.
* Pyruvate <=> Acetyl-CoA. Pyruvate + CoA + NAD+ <=> Acetyl-CoA + CO2 + NADH + H+ (R00209, EC 1.2.1.104). Catalysed by pyruvate dehydrogenase E1 component: BXU06_00225; dihydrolipoyl dehydrogenase: BXU06_00235, BXU06_03505; pyruvate dehydrogenase E2 component (dihydrolipoyllysine-residue acetyltransferase): BXU06_00230.
* Pyruvate <=> L-Cysteine. L-Cysteine + H2O <=> Hydrogen sulfide + Pyruvate + Ammonia (R00782, EC 4.4.1.13). Catalysed by cysteine-S-conjugate beta-lyase: BXU06_00215.
* L-Cystine <=> Thiocysteine. L-Cystine + H2O <=> Pyruvate + Ammonia + Thiocysteine (R02408, EC 4.4.1.13). Catalysed by cysteine-S-conjugate beta-lyase: BXU06_00215.
* D-Alanine <=> D-Alanyl-D-alanine. ATP + 2 D-Alanine <=> ADP + Orthophosphate + D-Alanyl-D-alanine (R01150, EC 6.3.2.4). Catalysed by D-alanine-D-alanine ligase: BXU06_14035.
* Pyruvate <=> Mercaptopyruvate. Mercaptopyruvate + Thioredoxin <=> Hydrogen sulfide + Pyruvate + Thioredoxin disulfide (R03105, EC 2.8.1.2). Catalysed by thiosulfate/3-mercaptopyruvate sulfurtransferase: BXU06_00660.
* L-Cysteine + [Enzyme]-cysteine <=> [Enzyme]-S-sulfanylcysteine. [Enzyme]-cysteine + L-Cysteine <=> [Enzyme]-S-sulfanylcysteine + L-Alanine (R07460, EC 2.8.1.7). Catalysed by cysteine desulfurase: BXU06_12585, BXU06_13250.
* Oxaloacetate <=> L-Aspartate. L-Aspartate + H2O + Oxygen <=> Oxaloacetate + Ammonia + Hydrogen peroxide (R00357, EC 1.4.3.16). Catalysed by L-aspartate oxidase: BXU06_10690.
* Glyoxylate <=> Glycolate. Glycolate + NAD+ <=> Glyoxylate + NADH + H+ (R00717, EC 1.1.1.29). Catalysed by glycerate dehydrogenase: BXU06_12715.
* 2-Oxoglutarate <=> Succinyl-CoA. 2-Oxoglutarate + CoA + NAD+ <=> Succinyl-CoA + CO2 + NADH + H+ (R08549, EC 1.2.1.105). Catalysed by 2-oxoglutarate dehydrogenase E1 component: BXU06_03495; dihydrolipoyl dehydrogenase: BXU06_00235, BXU06_03505; 2-oxoglutarate dehydrogenase E2 component (dihydrolipoamide succinyltransferase): BXU06_03500.
* 5'-Methylthioadenosine <=> 5'-S-Methyl-5'-thioinosine. 5'-Methylthioadenosine + H2O <=> 5'-S-Methyl-5'-thioinosine + Ammonia (R09660, EC 3.5.4.31). Catalysed by 5-methylthioadenosine/S-adenosylhomocysteine deaminase: BXU06_07485.
* 5'-S-Methyl-5'-thioinosine <=> S-Methyl-5-thio-D-ribose 1-phosphate. 5'-S-Methyl-5'-thioinosine + Orthophosphate <=> Hypoxanthine + S-Methyl-5-thio-D-ribose 1-phosphate (R09668, EC 2.4.2.44). Catalysed by 5'-methylthioinosine phosphorylase: BXU06_09960.
* Succinate semialdehyde <=> 2,4-Dihydroxyhept-2-enedioate. Succinate semialdehyde + Pyruvate <=> 2,4-Dihydroxyhept-2-enedioate (R01647, EC 4.1.2.52). Catalysed by 4-hydroxy-2-oxoheptanedioate aldolase: BXU06_01565.
* 2-Hydroxy-2,4-pentadienoate <=> 2-Hydroxy-6-oxonona-2,4-diene-1,9-dioate. 2-Hydroxy-2,4-pentadienoate + Succinate <=> 2-Hydroxy-6-oxonona-2,4-diene-1,9-dioate + H2O (R02603, EC 3.7.1.14). Catalysed by 2-hydroxy-6-oxonona-2,4-dienedioate hydrolase: BXU06_16245, BXU06_17085.
* 2-Hydroxy-2,4-pentadienoate <=> 2-Hydroxy-6-oxoocta-2,4,7-trienoate. 2-Hydroxy-6-oxoocta-2,4,7-trienoate + H2O <=> 2-Hydroxy-2,4-pentadienoate + Acrylic acid (R05362, EC 3.7.1.9). Catalysed by 2-hydroxymuconate-semialdehyde hydrolase: BXU06_16870.
* 2-Hydroxy-6-oxoocta-2,4,7-trienoate <=> 3-Vinylcatechol. 3-Vinylcatechol + Oxygen <=> 2-Hydroxy-6-oxoocta-2,4,7-trienoate (R05404, EC 1.13.11.2). Catalysed by catechol 2,3-dioxygenase: BXU06_16855.
* 2-Methylpropanoyl-CoA <=> 2-Methylprop-2-enoyl-CoA. 2-Methylpropanoyl-CoA + Acceptor <=> 2-Methylprop-2-enoyl-CoA + Reduced acceptor (R02661, EC 1.3.8.1). Catalysed by butyryl-CoA dehydrogenase: BXU06_03080.
* 2-Methylprop-2-enoyl-CoA <=> (S)-3-Hydroxyisobutyryl-CoA. 2-Methylprop-2-enoyl-CoA + H2O <=> (S)-3-Hydroxyisobutyryl-CoA (R04224, EC 4.2.1.17). Catalysed by enoyl-CoA hydratase: BXU06_01510.
* (S)-3-Hydroxyisobutyrate <=> (S)-Methylmalonate semialdehyde. (S)-3-Hydroxyisobutyrate + NAD+ <=> (S)-Methylmalonate semialdehyde + NADH + H+ (R05066, EC 1.1.1.31). Catalysed by 3-hydroxyisobutyrate dehydrogenase: BXU06_03160.
* (S)-Methylmalonate semialdehyde <=> Propanoyl-CoA. (S)-Methylmalonate semialdehyde + CoA + NAD+ <=> Propanoyl-CoA + CO2 + NADH + H+ (R00935, EC 1.2.1.27). Catalysed by malonate-semialdehyde dehydrogenase (acetylating) / methylmalonate-semialdehyde dehydrogenase: BXU06_03135, BXU06_16285.
* (S)-Methylmalonate semialdehyde <=> L-3-Aminoisobutanoate. L-Alanine + (S)-Methylmalonate semialdehyde <=> Pyruvate + L-3-Aminoisobutanoate (R04187, EC 2.6.1.18). Catalysed by beta-alanine--pyruvate transaminase: BXU06_16290.
* 2-Methylpropanoyl-CoA <=> [Dihydrolipoyllysine-residue (2-methylpropanoyl)transferase] S-(2-methylpropanoyl)dihydrolipoyllysine. 2-Methylpropanoyl-CoA + Enzyme N6-(dihydrolipoyl)lysine <=> CoA + [Dihydrolipoyllysine-residue (2-methylpropanoyl)transferase] S-(2-methylpropanoyl)dihydrolipoyllysine (R02662, EC 2.3.1.168). Catalysed by 2-oxoisovalerate dehydrogenase E2 component (dihydrolipoyl transacylase): BXU06_09070.
* D-Phenylalanine <=> Phenylpyruvate. D-Phenylalanine + H2O + Quinone <=> Phenylpyruvate + Ammonia + Hydroquinone (R01374, EC 1.4.5.1). Catalysed by D-amino-acid dehydrogenase: BXU06_02995, BXU06_14995.
* 2-Phenylacetamide <=> Phenylacetic acid. 2-Phenylacetamide + H2O <=> Phenylacetic acid + Ammonia (R02540, EC 3.5.1.4). Catalysed by amidase: BXU06_04675.
* Phenylacetic acid <=> Phenylacetaldehyde. Phenylacetaldehyde + NAD+ + H2O <=> Phenylacetic acid + NADH + H+ (R02536, EC 1.2.1.39). Catalysed by phenylacetaldehyde dehydrogenase: BXU06_17120.
* (S)-4-Hydroxymandelate <=> 4-Hydroxyphenylglyoxylate. (S)-4-Hydroxymandelate + Oxygen <=> 4-Hydroxyphenylglyoxylate + Hydrogen peroxide (R06633, EC 1.1.3.46). Catalysed by 4-hydroxymandelate oxidase: BXU06_07955.
